Pathway: Pyruvate metabolism - Dolichospermum sp. DET69
KEGG pathway dot00620
Organism: Dolichospermum sp. DET69 (Prokaryotes > Bacteria > Cyanobacteriota > Dolichospermum)
Projected from a reference pathway through KEGG orthologs, so not all of it need apply to this organism.
Only part of this genome's gene assignments is listed here.
Class: Metabolism > Carbohydrate metabolism

[Pyruvate oxidation, pyruvate => acetyl-CoA (module M00307, complete in this genome)]
(1) Pyruvate + Thiamin diphosphate => 2-(alpha-Hydroxyethyl)thiamine diphosphate. Pyruvate + Thiamin diphosphate <=> 2-(alpha-Hydroxyethyl)thiamine diphosphate + CO2 (R00014, EC 1.2.4.1). Catalysed by pyruvate dehydrogenase E1 component subunit alpha: pdhA (EZY12_20800); pyruvate dehydrogenase E1 component subunit beta: EZY12_23775.
(2) 2-(alpha-Hydroxyethyl)thiamine diphosphate + Enzyme N6-(lipoyl)lysine <=> [Dihydrolipoyllysine-residue acetyltransferase] S-acetyldihydrolipoyllysine + Thiamin diphosphate (R03270, EC 1.2.4.1). Catalysed by pyruvate dehydrogenase E1 component subunit alpha: pdhA; pyruvate dehydrogenase E1 component subunit beta: EZY12_23775.
(3) [Dihydrolipoyllysine-residue acetyltransferase] S-acetyldihydrolipoyllysine <=> Acetyl-CoA + Enzyme N6-(dihydrolipoyl)lysine. Reaction R02569.
Alternative to steps 1-3: Pyruvate => Acetyl-CoA. Pyruvate + CoA + NAD+ <=> Acetyl-CoA + CO2 + NADH + H+ (R00209, EC 1.2.1.104). Catalysed by pyruvate dehydrogenase E1 component subunit alpha: pdhA; pyruvate dehydrogenase E1 component subunit beta: EZY12_23775; dihydrolipoyl dehydrogenase: lpdA (EZY12_05040). Alternatively: 2 Reduced ferredoxin + Acetyl-CoA + CO2 + 2 H+ <=> 2 Oxidized ferredoxin + Pyruvate + CoA (R01196, EC 1.2.7.1). Catalysed by pyruvate-ferredoxin/flavodoxin oxidoreductase: nifJ (EZY12_08555), nifJ (EZY12_19555). Alternatively: Pyruvate + CoA + Oxidized flavodoxin <=> Acetyl-CoA + CO2 + Reduced flavodoxin (R10866, EC 1.2.8.1). Catalysed by pyruvate-ferredoxin/flavodoxin oxidoreductase: nifJ.
(4) Enzyme N6-(dihydrolipoyl)lysine <=> Enzyme N6-(lipoyl)lysine. Enzyme N6-(dihydrolipoyl)lysine + NAD+ <=> Enzyme N6-(lipoyl)lysine + NADH + H+ (R07618, EC 1.8.1.4). Catalysed by dihydrolipoyl dehydrogenase: lpdA.

[CAM (Crassulacean acid metabolism), dark (module M00168, complete in this genome)]
(1) Phosphoenolpyruvate + CO2 => Oxaloacetate. Orthophosphate + Oxaloacetate <=> H2O + Phosphoenolpyruvate + CO2 (R00345, EC 4.1.1.31). Catalysed by phosphoenolpyruvate carboxylase: ppc (EZY12_21235).
(2) Oxaloacetate <=> (S)-Malate. (S)-Malate + NAD+ <=> Oxaloacetate + NADH + H+ (R00342, EC 1.1.1.37). Catalysed by malate dehydrogenase: mdh (EZY12_23880).

[Further reactions]
Acetate <=> Acetyl adenylate. ATP + Acetate <=> Diphosphate + Acetyl adenylate (R00316, EC 6.2.1.1). Catalysed by acetyl-CoA synthetase: acs (EZY12_02575).
Acetyl adenylate <=> Acetyl-CoA. Acetyl adenylate + CoA <=> AMP + Acetyl-CoA (R00236, EC 6.2.1.1). Catalysed by acetyl-CoA synthetase: acs.
Acetyl-CoA => (R)-2-Hydroxybutane-1,2,4-tricarboxylate. Acetyl-CoA + H2O + 2-Oxoglutarate <=> (R)-2-Hydroxybutane-1,2,4-tricarboxylate + CoA (R00271, EC 2.3.3.14). Catalysed by homocitrate synthase NifV: nifV (EZY12_01390).
Acetyl-CoA => Malonyl-CoA. ATP + Acetyl-CoA + HCO3- <=> ADP + Orthophosphate + Malonyl-CoA (R00742, EC 6.4.1.2). Catalysed by acetyl-CoA carboxylase, biotin carboxylase subunit: accC (EZY12_20395); acetyl-CoA carboxylase biotin carboxyl carrier protein: accB (EZY12_01465).
Ethanol <=> Acetaldehyde. Ethanol + NAD+ <=> Acetaldehyde + NADH + H+ (R00754, EC 1.1.1.1). Catalysed by S-(hydroxymethyl)glutathione dehydrogenase / alcohol dehydrogenase: EZY12_20730.
(R)-S-Lactoylglutathione => (R)-Lactate. (R)-S-Lactoylglutathione + H2O <=> Glutathione + (R)-Lactate (R01736, EC 3.1.2.6). Catalysed by hydroxyacylglutathione hydrolase: gloB (EZY12_11505).
(R)-S-Lactoylglutathione <=> Methylglyoxal. (R)-S-Lactoylglutathione <=> Glutathione + Methylglyoxal (R02530, EC 4.4.1.5). Catalysed by lactoylglutathione lyase: gloA (EZY12_25075).

[Modules complete in this genome]
CAM (Crassulacean acid metabolism), dark (M00168)
Pyruvate oxidation, pyruvate => acetyl-CoA (M00307)
